Transport in Bifidobacterium scardovii JCM 12489 DSM 13734
Subsystem of EMBL GEMs Bifidobacterium scardovii JCM 12489 DSM 13734, a genome-scale metabolic model of Bifidobacterium scardovii JCM 12489 DSM 13734. It holds 91 reactions and 82 genes.
The model file names no subsystems; reactions are grouped by the subsystem or pathway that their identifiers have in BiGG, VMH, KEGG or MetaCyc, so a group may be only a fragment of its pathway.

- H+ [extracellular space] + 2-Phosphoglycolate [extracellular space] <=> 2-Phosphoglycolate [cytosol] + H+ [cytosol]. 2 Phosphoglycolate transport inout via proton symport, no gene assigned.
- L Arabinitol [extracellular space] <=> L Arabinitol [cytosol]. L arabinitol transport via passive diffusion, no gene assigned.
- 4-Aminobenzoate [extracellular space] <=> 4-Aminobenzoate [cytosol]. 4 aminobenzoate extracellular to cytosol, no gene assigned.
- Adenosine [extracellular space] + H+ [extracellular space] => Adenosine [cytosol] + H+ [cytosol]. Adenosine transport in via proton symport, no gene assigned.
- Putrescine [cytosol] + Agmatine [periplasm] <=> Agmatine [cytosol] + Putrescine [periplasm]. Agmatine/putrescine antiporter (periplasm), encoded by BBSC_RS00830.
- ATP [cytosol] + H2O [cytosol] + L-Alanine [extracellular space] => ADP [cytosol] + L-Alanine [cytosol] + H+ [cytosol] + Phosphate [cytosol]. L-alanine transport via ABC system, encoded by BBSC_RS03220 and BBSC_RS03215 and BBSC_RS03205 and BBSC_RS03200 and BBSC_RS03210.
- ATP [cytosol] + H2O [cytosol] + L-Arabinose [extracellular space] => ADP [cytosol] + L-Arabinose [cytosol] + H+ [cytosol] + Phosphate [cytosol]. L-arabinose transport via ABC system (EC 3.6.3.17), encoded by BBSC_RS03380 or (BBSC_RS00085 and WP_033518759.1 and WP_033519105.1).
- L-Arabinose [extracellular space] + H+ [extracellular space] <=> L-Arabinose [cytosol] + H+ [cytosol]. L-arabinose transport via proton symport, encoded by BBSC_RS10475 or BBSC_RS09620.
- ATP [cytosol] + Calcium [cytosol] + H2O [cytosol] => ADP [cytosol] + H+ [cytosol] + Phosphate [cytosol] + Calcium [extracellular space]. Calcium efflux  via ABC system (EC 3.6.3, 3.6.3.8), encoded by BBSC_RS12440.
- ATP [cytosol] + Cadmium [cytosol] + H2O [cytosol] => ADP [cytosol] + H+ [cytosol] + Phosphate [cytosol] + Cadmium [extracellular space]. Cadmium transport out via ABC system (EC 3.6.3.46), encoded by BBSC_RS00605.
- Cadmium [cytosol] + H+ [extracellular space] + Potassium [extracellular space] => H+ [cytosol] + Potassium [cytosol] + Cadmium [extracellular space]. Cadminum transport out via antiport, encoded by BBSC_RS09070.
- ATP [cytosol] + H2O [cytosol] + Choline [extracellular space] => ADP [cytosol] + Choline [cytosol] + H+ [cytosol] + Phosphate [cytosol]. Choline transport via ABC system, encoded by WP_081892924.1 and BBSC_RS09405.
- ATP [cytosol] + H2O [cytosol] + Choline sulfate [extracellular space] => ADP [cytosol] + H+ [cytosol] + Phosphate [cytosol] + Choline sulfate [cytosol]. Choline sulfate transport in via ABC system, no gene assigned.
- ATP [cytosol] + H2O [cytosol] + Co2+ [extracellular space] => ADP [cytosol] + Co2+ [cytosol] + H+ [cytosol] + Phosphate [cytosol]. Cobalt transport via ABC system, encoded by BBSC_RS09595 and BBSC_RS11785 and BBSC_RS05160.
- CoA [extracellular space] <=> CoA [cytosol]. COAt, no gene assigned.
- ATP [cytosol] + H2O [cytosol] + L-Carnitine [extracellular space] => ADP [cytosol] + L-Carnitine [cytosol] + H+ [cytosol] + Phosphate [cytosol]. L-carnitine transport via ABC system, encoded by WP_081892924.1 and BBSC_RS09405.
- D-Alanine [extracellular space] + H+ [extracellular space] <=> D-Alanine [cytosol] + H+ [cytosol]. D-alanine transport via proton symport, encoded by BBSC_RS00850.
- H+ [extracellular space] + Dextrin [extracellular space] => H+ [cytosol] + Dextrin [cytosol]. Dextrin transport in via proton symport, no gene assigned.
- ATP [cytosol] + H2O [cytosol] + Cys-Gly [extracellular space] => ADP [cytosol] + Cys-Gly [cytosol] + H+ [cytosol] + Phosphate [cytosol]. Dipeptide transport via ABC system  cgly, encoded by BBSC_RS06730 and BBSC_RS11400 and BBSC_RS08565 and BBSC_RS08570.
- H+ [extracellular space] + D-Serine [extracellular space] <=> H+ [cytosol] + D-Serine [cytosol]. D-serine transport via proton symport, encoded by BBSC_RS00850.
- ATP [cytosol] + H2O [cytosol] + Fe2+ [extracellular space] => ADP [cytosol] + Fe2+ [cytosol] + H+ [cytosol] + Phosphate [cytosol]. Iron (II) transport via ABC system, encoded by obgE.
- H+ [extracellular space] + Folate [extracellular space] <=> H+ [cytosol] + Folate [cytosol]. Folate transport via proton simport, no gene assigned.
- Phosphoenolpyruvate [cytosol] + D-Fructose [extracellular space] => D-Fructose 1-phosphate [cytosol] + Pyruvate [cytosol]. D-fructose transport via PEP:Pyr PTS, encoded by BBSC_RS03830 or (ptsP and BBSC_RS03845).
- D-Fructose [periplasm] + H+ [periplasm] => D-Fructose [cytosol] + H+ [cytosol]. D-fructose transport in via proton symport (periplasm), encoded by WP_081893037.1.
- ATP [cytosol] + H2O [cytosol] + D-Galactose [extracellular space] => ADP [cytosol] + D-Galactose [cytosol] + H+ [cytosol] + Phosphate [cytosol]. D-galactose transport via ABC system (EC 3.6.3.17), encoded by BBSC_RS08860 and WP_049185748.1 and BBSC_RS00760.
- D-Galactose [extracellular space] + H+ [extracellular space] => D-Galactose [cytosol] + H+ [cytosol]. D galactose transport in via proton symport, encoded by BBSC_RS10475.
- ATP [cytosol] + H2O [cytosol] + D-Glucose [extracellular space] => ADP [cytosol] + D-Glucose [cytosol] + H+ [cytosol] + Phosphate [cytosol]. D-glucose transport via ABC system (EC 3.6.3.17), encoded by (BBSC_RS01715 and BBSC_RS12480 and BBSC_RS10460) or (BBSC_RS08860 and WP_049185748.1 and BBSC_RS00760).
- D-Gluconate [extracellular space] + H+ [extracellular space] <=> D-Gluconate [cytosol] + H+ [cytosol]. D-gluconate transport via proton symport, reversible, encoded by BBSC_RS00120.
- D-Glucuronate [extracellular space] + H+ [extracellular space] <=> D-Glucuronate [cytosol] + H+ [cytosol]. D-glucuronate transport via proton symport, reversible, no gene assigned.
- ATP [cytosol] + H2O [cytosol] + L-Glutamine [extracellular space] => ADP [cytosol] + L-Glutamine [cytosol] + H+ [cytosol] + Phosphate [cytosol]. L-glutamine transport via ABC system (EC 3.6.3.21), encoded by BBSC_RS06335 and BBSC_RS06340 and BBSC_RS06345.
- ATP [cytosol] + H2O [cytosol] + L-Glutamate [extracellular space] => ADP [cytosol] + L-Glutamate [cytosol] + H+ [cytosol] + Phosphate [cytosol]. L-glutamate transport via ABC system (EC 3.6.3.21), encoded by BBSC_RS02720 and WP_033516565.1.
- ATP [cytosol] + H2O [cytosol] + Beta-1,3/1,4-glucan (Barley, n=6, Glc beta1->3,4 Glc) [extracellular space] => ADP [cytosol] + H+ [cytosol] + Phosphate [cytosol] + Beta-1,3/1,4-glucan (Barley, n=6, Glc beta1->3,4 Glc) [cytosol]. Glucan transport via ATP transporter, no gene assigned.
- ATP [cytosol] + H2O [cytosol] + Beta-1,3/1,4-glucan (Barley, n=4, Glc beta1->3,4 Glc) [extracellular space] => ADP [cytosol] + H+ [cytosol] + Phosphate [cytosol] + Beta-1,3/1,4-glucan (Barley, n=4, Glc beta1->3,4 Glc) [cytosol]. Glucan transport via ATP transporter, no gene assigned.
- ATP [cytosol] + H2O [cytosol] + Glycine betaine [extracellular space] => ADP [cytosol] + Glycine betaine [cytosol] + H+ [cytosol] + Phosphate [cytosol]. Glycine betaine transport via ABC system, encoded by WP_081892924.1 and BBSC_RS09405.
- Glycine betaine [extracellular space] + H+ [extracellular space] <=> Glycine betaine [cytosol] + H+ [cytosol]. Glycine betaine transport via proton symport, reversible, no gene assigned.
- ATP [cytosol] + H2O [cytosol] + Glycerol 3-phosphate [extracellular space] => ADP [cytosol] + Glycerol 3-phosphate [cytosol] + H+ [cytosol] + Phosphate [cytosol]. Sn-Glycerol 3-phosphate transport via ABC system (EC 3.6.3.20), encoded by BBSC_RS08965 and BBSC_RS12120 and BBSC_RS01255.
- H+ [periplasm] + Hexadecanoate (n-C16:0) [periplasm] => H+ [cytosol] + Hexadecanoate (n-C16:0) [cytosol]. Hexadecanoate transport via proton symport, no gene assigned.
- H+ [extracellular space] + L-Histidine [extracellular space] <=> H+ [cytosol] + L-Histidine [cytosol]. L histidine reversible transport via proton symport, encoded by BBSC_RS07750 or BBSC_RS00830.
- ATP [cytosol] + H2O [cytosol] + L-Isoleucine [extracellular space] => ADP [cytosol] + H+ [cytosol] + L-Isoleucine [cytosol] + Phosphate [cytosol]. L-isoleucine transport via ABC system, encoded by BBSC_RS03220 and BBSC_RS03215 and BBSC_RS03205 and BBSC_RS03200 and BBSC_RS03210.
- H+ [extracellular space] + L-Isoleucine [extracellular space] <=> H+ [cytosol] + L-Isoleucine [cytosol]. L isoleucine reversible transport via proton symport, encoded by brnQ or (BBSC_RS07790 and WP_070098309.1).
- ATP [cytosol] + H2O [cytosol] + Potassium [extracellular space] => ADP [cytosol] + H+ [cytosol] + Potassium [cytosol] + Phosphate [cytosol]. Potassium ABC transporter (EC 3.6.3.12), encoded by BBSC_RS04290 and kdpB and kdpC.
- Potassium [extracellular space] => Potassium [cytosol]. Potassium transport via uniport (facilitated diffusion), encoded by WP_033518356.1.
- ATP [cytosol] + H2O [cytosol] + Lactose [extracellular space] => ADP [cytosol] + H+ [cytosol] + Lactose [cytosol] + Phosphate [cytosol]. Lactose transport via ABC system (import), encoded by BBSC_RS08345 and BBSC_RS08350 and BBSC_RS08355.
- ATP [cytosol] + H2O [cytosol] + L-Leucine [extracellular space] => ADP [cytosol] + H+ [cytosol] + L-Leucine [cytosol] + Phosphate [cytosol]. L-leucine transport via ABC system, encoded by BBSC_RS03220 and BBSC_RS03215 and BBSC_RS03205 and BBSC_RS03200 and BBSC_RS03210.
- H+ [extracellular space] + L-Leucine [extracellular space] <=> H+ [cytosol] + L-Leucine [cytosol]. L leucine reversible transport via proton symport, encoded by brnQ or (BBSC_RS07790 and WP_070098309.1).
- ATP [cytosol] + H2O [cytosol] + Laminaribiose [extracellular space] => ADP [cytosol] + H+ [cytosol] + Phosphate [cytosol] + Laminaribiose [cytosol]. Laminoribiose transport via ABC-transporter, encoded by BBSC_RS08860 and WP_049185748.1 and BBSC_RS00760.
- ATP [cytosol] + H2O [cytosol] + Maltose [extracellular space] => ADP [cytosol] + H+ [cytosol] + Maltose [cytosol] + Phosphate [cytosol]. Maltose transport via ABC system (EC 3.6.3.19), encoded by (BBSC_RS01715 and BBSC_RS12480 and BBSC_RS10460) or (BBSC_RS08860 and WP_049185748.1 and BBSC_RS00760) or (BBSC_RS12220 and BBSC_RS12215 and WP_081892838.1).
- ATP [cytosol] + H2O [cytosol] + Maltoheptaose [extracellular space] => ADP [cytosol] + H+ [cytosol] + Maltoheptaose [cytosol] + Phosphate [cytosol]. MALTHPabc, encoded by BBSC_RS01715 and BBSC_RS12480 and BBSC_RS10460.
- ATP [cytosol] + H2O [cytosol] + Maltotriose [extracellular space] => ADP [cytosol] + H+ [cytosol] + Maltotriose [cytosol] + Phosphate [cytosol]. Maltotriose transport via ABC system (EC 3.6.3), encoded by BBSC_RS08860 and WP_049185748.1 and BBSC_RS00760.
- H+ [extracellular space] + D-Mannose 1-phosphate [extracellular space] <=> H+ [cytosol] + D-Mannose 1-phosphate [cytosol]. MAN1P transport inout via proton symport, no gene assigned.
- Phosphoenolpyruvate [cytosol] + D-Mannose [extracellular space] => D-Mannose 6-phosphate [cytosol] + Pyruvate [cytosol]. D-mannose transport via PEP:Pyr PTS, encoded by BBSC_RS03840.
- ATP [cytosol] + H2O [cytosol] + Mannotetraose [extracellular space] => ADP [cytosol] + H+ [cytosol] + Phosphate [cytosol] + Mannotetraose [cytosol]. Mannotetraose transport via ABC transporter, no gene assigned.
- ATP [cytosol] + H2O [cytosol] + Melibiose [extracellular space] => ADP [cytosol] + H+ [cytosol] + Melibiose [cytosol] + Phosphate [cytosol]. Melibiose transport via ABC system (import), encoded by BBSC_RS08860 and WP_049185748.1 and BBSC_RS00760.
- ATP [cytosol] + H2O [cytosol] + L-Methionine [extracellular space] => ADP [cytosol] + H+ [cytosol] + L-Methionine [cytosol] + Phosphate [cytosol]. L-methionine transport via ABC system, encoded by BBSC_RS00440 and BBSC_RS00435 and WP_033517738.1.
- ATP [cytosol] + H2O [cytosol] + Magnesium [extracellular space] => ADP [cytosol] + H+ [cytosol] + Magnesium [cytosol] + Phosphate [cytosol]. Magnesium transport via ABC system (EC 3.6.3.2), encoded by BBSC_RS07695.
- ATP [cytosol] + H2O [cytosol] + Mn2+ [extracellular space] => ADP [cytosol] + H+ [cytosol] + Mn2+ [cytosol] + Phosphate [cytosol]. Manganese transport via ABC system (EC 3.6.3.35), encoded by BBSC_RS03745.
- H+ [extracellular space] + Mn2+ [extracellular space] => H+ [cytosol] + Mn2+ [cytosol]. Manganese transport in via proton symport, encoded by WP_046726282.1.
- ATP [cytosol] + H2O [cytosol] + Methanesulfonate [extracellular space] => ADP [cytosol] + H+ [cytosol] + Methanesulfonate [cytosol] + Phosphate [cytosol]. Methanesulfonate transport via ABC system, no gene assigned.
- Sodium [cytosol] + 2 H+ [extracellular space] => 2 H+ [cytosol] + Sodium [extracellular space]. Sodium proton antiporter (H:NA is 2), encoded by BBSC_RS08110.
- H+ [extracellular space] + Nitrate [extracellular space] => H+ [cytosol] + Nitrate [cytosol]. Nitrate transport in via proton symport, no gene assigned.
- Nitrite [cytosol] + Nitrate [extracellular space] => Nitrate [cytosol] + Nitrite [extracellular space]. Nitrate transport in via nitrite antiport, no gene assigned.
- H+ [periplasm] + Undecaprenyl diphosphate galactose-rhamnose-mannose-abequose-acetyl [cytosol] => H+ [cytosol] + Undecaprenyl diphosphate galactose-rhamnose-mannose-abequose-acetyl [periplasm]. O-antigen unit (O5) translocase, no gene assigned.
- Undecaprenyl diphosphate galactose-rhamnose-mannose-abequose-acetyl [periplasm] => Undecaprenyl diphosphate galactose-rhamnose-mannose-abequose-acetyl [extracellular space]. O-antigen unit (O5) translocase, no gene assigned.
- H+ [extracellular space] + L-Phenylalanine [extracellular space] <=> H+ [cytosol] + L-Phenylalanine [cytosol]. L phenylalanine reversible transport via proton symport, encoded by BBSC_RS00830.
- ATP [cytosol] + H2O [cytosol] + Phosphate [extracellular space] => ADP [cytosol] + H+ [cytosol] + 2 Phosphate [cytosol]. Phosphate transport via ABC system (EC 3.6.3.27), encoded by pstB.
- ATP [cytosol] + H2O [cytosol] + L-Proline [extracellular space] => ADP [cytosol] + H+ [cytosol] + Phosphate [cytosol] + L-Proline [cytosol]. L-proline transport via ABC system, encoded by WP_081892924.1 and BBSC_RS09405.
- ATP [cytosol] + H2O [cytosol] + D-Ribose [extracellular space] => ADP [cytosol] + H+ [cytosol] + Phosphate [cytosol] + D-Ribose [cytosol]. D-ribose transport via ABC system (EC 3.6.3.17), encoded by (BBSC_RS01715 and BBSC_RS12480 and BBSC_RS10460) or (fruE and fruK and fruF and fruG).
- H+ [extracellular space] + Riboflavin [extracellular space] => H+ [cytosol] + Riboflavin [cytosol]. Riboflavin transport in via proton symport, encoded by BBSC_RS05165.
- N Ribosylnicotinamide C11H15N2O5 [extracellular space] => N Ribosylnicotinamide C11H15N2O5 [periplasm]. Nicotinamide riboside transport into periplasm, no gene assigned.
- N Ribosylnicotinamide C11H15N2O5 [periplasm] => N Ribosylnicotinamide C11H15N2O5 [cytosol]. Nicotinamide riboside transport, encoded by WP_081892822.1.
- H+ [extracellular space] + L-Serine [extracellular space] <=> H+ [cytosol] + L-Serine [cytosol]. L serine reversible transport via proton symport, encoded by BBSC_RS00850.
- H+ [extracellular space] + Shikimate [extracellular space] <=> H+ [cytosol] + Shikimate [cytosol]. SKMt2, encoded by BBSC_RS00700.
- ATP [cytosol] + H2O [cytosol] + Spermidine [extracellular space] => ADP [cytosol] + H+ [cytosol] + Phosphate [cytosol] + Spermidine [cytosol]. Spermidine transport via ABC system (EC 3.6.3.31), no gene assigned.
- Sulfur [extracellular space] <=> Sulfur [cytosol]. Sulfur diffusion, spontaneous (no gene).
- ATP [cytosol] + H2O [cytosol] + Trehalose [extracellular space] => ADP [cytosol] + H+ [cytosol] + Phosphate [cytosol] + Trehalose [cytosol]. Trehalose  transport via ABC system, encoded by BBSC_RS01715 and BBSC_RS12480 and BBSC_RS10460.
- H+ [extracellular space] + L-Tryptophan [extracellular space] <=> H+ [cytosol] + L-Tryptophan [cytosol]. L tryptophan reversible transport via proton symport, encoded by BBSC_RS00830.
- H+ [periplasm] + Tetradecanoate (n-C14:0) [periplasm] => H+ [cytosol] + Tetradecanoate (n-C14:0) [cytosol]. Tetradecanoate transport via proton symport, no gene assigned.
- H+ [extracellular space] + L-Tyrosine [extracellular space] <=> H+ [cytosol] + L-Tyrosine [cytosol]. L tyrosine reversible transport via proton symport, encoded by BBSC_RS00830.
- H+ [extracellular space] + Uracil [extracellular space] => H+ [cytosol] + Uracil [cytosol]. Uracil transport in via proton symport, encoded by BBSC_RS07840.
- ATP [cytosol] + H2O [cytosol] + L-Valine [extracellular space] => ADP [cytosol] + H+ [cytosol] + Phosphate [cytosol] + L-Valine [cytosol]. L-valine transport via ABC system, encoded by BBSC_RS03220 and BBSC_RS03215 and BBSC_RS03205 and BBSC_RS03200 and BBSC_RS03210.
- H+ [extracellular space] + L-Valine [extracellular space] <=> H+ [cytosol] + L-Valine [cytosol]. L valine reversible transport via proton symport, encoded by brnQ or (BBSC_RS07790 and WP_070098309.1).
- H+ [extracellular space] + Xanthine [extracellular space] => H+ [cytosol] + Xanthine [cytosol]. Xanthine transport in via proton symport, encoded by BBSC_RS05790.
- ATP [cytosol] + H2O [cytosol] + Xylotriose [extracellular space] => ADP [cytosol] + H+ [cytosol] + Phosphate [cytosol] + Xylotriose [cytosol]. Xylotriose ABC transport, no gene assigned.
- ATP [cytosol] + H2O [cytosol] + D-Xylose [extracellular space] => ADP [cytosol] + H+ [cytosol] + Phosphate [cytosol] + D-Xylose [cytosol]. D-xylose transport via ABC system, encoded by (BBSC_RS01715 and BBSC_RS12480 and BBSC_RS10460) or (BBSC_RS06235 and BBSC_RS06240 and mmsB).
- ATP [cytosol] + H2O [cytosol] + Xylan (4 backbone units, 1 glcur side chain) [extracellular space] => ADP [cytosol] + H+ [cytosol] + Phosphate [cytosol] + Xylan (4 backbone units, 1 glcur side chain) [cytosol]. Oligo-xylan ABC transport, no gene assigned.
- ATP [cytosol] + H2O [cytosol] + Xylobiose [extracellular space] => ADP [cytosol] + H+ [cytosol] + Phosphate [cytosol] + Xylobiose [cytosol]. Xylobiose ABC transport, no gene assigned.
- H+ [extracellular space] + D-Xylose [extracellular space] => H+ [cytosol] + D-Xylose [cytosol]. D-xylose transport in via proton symport, encoded by BBSC_RS11975 or BBSC_RS10475.
- ATP [cytosol] + H2O [cytosol] + Cu2+ [extracellular space] => ADP [cytosol] + Cu2+ [cytosol] + H+ [cytosol] + Phosphate [cytosol]. Copper transport via ABC system (EC 3.6.3.4), encoded by BBSC_RS00605.
- ATP [cytosol] + Cu2+ [cytosol] + H2O [cytosol] => ADP [cytosol] + H+ [cytosol] + Phosphate [cytosol] + Cu2+ [extracellular space]. Copper export via ATPase (EC 3.6.3.4), encoded by WP_033519734.1 or BBSC_RS00605.
- Zinc [cytosol] + H+ [extracellular space] + Potassium [extracellular space] => H+ [cytosol] + Potassium [cytosol] + Zinc [extracellular space]. Zinc transport out via antiport, encoded by BBSC_RS09070.
- ATP [cytosol] + H2O [cytosol] + Zinc [extracellular space] => ADP [cytosol] + H+ [cytosol] + Phosphate [cytosol] + Zinc [cytosol]. Zinc transport via ABC system (EC 3.6.3.5), encoded by BBSC_RS03745.

Genes: BBSC_RS00830, BBSC_RS03220, BBSC_RS03215, BBSC_RS03205, BBSC_RS03200, BBSC_RS03210, BBSC_RS03380, BBSC_RS00085, WP_033518759.1, WP_033519105.1, BBSC_RS10475, BBSC_RS09620, BBSC_RS12440, BBSC_RS00605, BBSC_RS09070, WP_081892924.1, BBSC_RS09405, BBSC_RS09595, BBSC_RS11785, BBSC_RS05160, WP_033519734.1, BBSC_RS00850, BBSC_RS06730, BBSC_RS11400, BBSC_RS08565, BBSC_RS08570, obgE, BBSC_RS03830, ptsP, BBSC_RS03845, WP_081893037.1, BBSC_RS08860, WP_049185748.1, BBSC_RS00760, BBSC_RS01715, BBSC_RS12480, BBSC_RS10460, BBSC_RS00120, BBSC_RS06335, BBSC_RS06340, BBSC_RS06345, BBSC_RS02720, WP_033516565.1, BBSC_RS08965, BBSC_RS12120, BBSC_RS01255, BBSC_RS07750, brnQ, BBSC_RS07790, WP_070098309.1, BBSC_RS04290, kdpB, kdpC, WP_033518356.1, BBSC_RS08345, BBSC_RS08350, BBSC_RS08355, BBSC_RS12220, BBSC_RS12215, WP_081892838.1, BBSC_RS03840, BBSC_RS00440, BBSC_RS00435, WP_033517738.1, BBSC_RS07695, BBSC_RS03745, WP_046726282.1, BBSC_RS08110, pstB, fruE, fruK, fruF, fruG, BBSC_RS05165, WP_081892822.1, BBSC_RS00700, BBSC_RS07840, BBSC_RS05790, BBSC_RS06235, BBSC_RS06240, mmsB, BBSC_RS11975